Cofactor and Prosthetic Group Biosynthesis in Pediococcus acidilactici ZPA017
Subsystem of EMBL GEMs Pediococcus acidilactici ZPA017, a genome-scale metabolic model of Pediococcus acidilactici ZPA017. It holds 51 reactions and 39 genes.
The model file names no subsystems; reactions are grouped by the subsystem or pathway that their identifiers have in BiGG, VMH, KEGG or MetaCyc, so a group may be only a fragment of its pathway.

- 2-Demethylmenaquinol 8 + S-Adenosyl-L-methionine → S-Adenosyl-L-homocysteine + H+ + Menaquinol 8 in the cytosol. S-adenosylmethione:2-demthylmenaquinole methyltransferase (menaquinone 8) (EC 2.1.1.163), no gene assigned.
- D-Ribulose 5-phosphate → 3,4-dihydroxy-2-butanone 4-phosphate + Formate + H+ in the cytosol. 3,4-Dihydroxy-2-butanone-4-phosphate synthase (EC 4.1.99.12), encoded by WP_070366138.1.
- 4-(1-D-Ribitylamino)-5-aminouracil + 3,4-dihydroxy-2-butanone 4-phosphate → 6,7-Dimethyl-8-(1-D-ribityl)lumazine + 2 H2O + Phosphate in the cytosol. Riboflavin synthase (EC 2.5.1.78), encoded by WP_070366137.1 or (WP_070366137.1 and WP_070366139.1).
- 2 6,7-Dimethyl-8-(1-D-ribityl)lumazine → 4-(1-D-Ribitylamino)-5-aminouracil + Riboflavin in the cytosol. Riboflavin synthase (EC 2.5.1.9), encoded by WP_070366137.1 or WP_070366139.1 or (WP_070366137.1 and WP_070366139.1).
- ATP + Riboflavin → ADP + FMN + H+ in the cytosol. Riboflavin kinase (EC 2.7.1.26), encoded by WP_070366108.1.
- ATP + FMN + H+ → FAD + Diphosphate in the cytosol. FMN adenylyltransferase (EC 2.7.7.2), encoded by WP_070366108.1.
- FMN + H+ + NADH → Reduced FMN + NAD+ in the cytosol. FMN reductase (EC 1.5.1.42), encoded by I6H64_RS08810 [WP_056985110_1] or WP_070366432.1.
- FMN + H+ + NADPH → Reduced FMN + NADP+ in the cytosol. FMN reductase (EC 1.5.1.39), encoded by I6H64_RS08810 [WP_056985110_1].
- ATP + Dihydropteroate + L-Glutamate → ADP + 7,8-Dihydrofolate + H+ + Phosphate in the cytosol. Dihydrofolate synthase (EC 6.3.2.17), encoded by WP_070366141.1 or WP_070366246.1.
- 7,8-Dihydrofolate + H+ + NADPH ⇌ NADP+ + 5,6,7,8-Tetrahydrofolate in the cytosol. Dihydrofolate reductase (EC 1.5.1.3), encoded by I6H64_RS03135 [WP_008841056_1].
- Oxidized glutathione + H+ + NADPH ⇌ 2 Reduced glutathione + NADP+ in the cytosol. Glutathione oxidoreductase (EC 1.8.1.7), encoded by WP_002831210.1 or WP_070366606.1.
- GTP + H2O → 2-Amino-4-hydroxy-6-(erythro-1,2,3-trihydroxypropyl)dihydropteridine triphosphate + Formate + H+ in the cytosol. GTP cyclohydrolase I (EC 3.5.4.16), encoded by folE [WP_005916940_1].
- 2-Amino-4-hydroxy-6-(erythro-1,2,3-trihydroxypropyl)dihydropteridine triphosphate + H2O → Dihydroneopterin monophosphate + H+ + Diphosphate in the cytosol. Dihydroneopterin triphosphate pyrophosphatase (EC 3.6.1.67), encoded by WP_065124151.1 or WP_070366667.1.
- Dihydroneopterin monophosphate + H2O → Dihydroneopterin + Phosphate in the cytosol. Dihydroneopterin monophosphate dephosphorylase (EC 3.6.1.-), encoded by WP_065124151.1 or WP_070366667.1.
- GTP + 3 H2O → 2,5-Diamino-6-(ribosylamino)-4-(3H)-pyrimidinone 5'-phosphate + Formate + 2 H+ + Diphosphate in the cytosol. GTP cyclohydrolase II (25drapp) (EC 3.5.4.25), encoded by WP_070366138.1.
- 2,5-Diamino-6-(ribosylamino)-4-(3H)-pyrimidinone 5'-phosphate + H+ + H2O → 5-Amino-6-(5'-phosphoribosylamino)uracil + Ammonium in the cytosol. Diaminohydroxyphosphoribosylaminopryrimidine deaminase (25drapp) (EC 3.5.4.26), no gene assigned.
- 5-Amino-6-(5'-phosphoribosylamino)uracil + H+ + NADPH → 5-Amino-6-(5'-phosphoribitylamino)uracil + NADP+ in the cytosol. 5-amino-6-(5-phosphoribosylamino)uracil reductase (EC 1.1.1.193), encoded by ribD [WP_008840940_1].
- 5-Amino-6-(5'-phosphoribitylamino)uracil + H2O → 4-(1-D-Ribitylamino)-5-aminouracil + Phosphate in the cytosol. Pyrimidine phosphatase (EC 3.1.3.-), no gene assigned.
- ATP + GTP → AMP + Guanosine 3'-diphosphate 5'-triphosphate + H+ in the cytosol. GTP diphosphokinase (EC 2.7.6.5), encoded by I6H64_RS02880 [WP_002830361_1] or I6H64_RS02340 [WP_002832006_1].
- Guanosine 3'-diphosphate 5'-triphosphate + H2O → GTP + Diphosphate in the cytosol. Guanosine 3'-diphosphate 5'-triphosphate 3'-diphosphatase (EC 3.1.7.2), no gene assigned.
- 4-Methyl-5-(2-hydroxyethyl)-thiazole + ATP → 4-Methyl-5-(2-phosphoethyl)-thiazole + ADP + H+ in the cytosol. Hydroxyethylthiazole kinase (EC 2.7.1.50), encoded by WP_070366729.1.
- 2-Methyl-4-amino-5-hydroxymethylpyrimidine diphosphate + 4-Methyl-5-(2-phosphoethyl)-thiazole + H+ → Diphosphate + Thiamin monophosphate in the cytosol. Thiamine-phosphate diphosphorylase (EC 2.5.1.3), encoded by WP_065124122.1 or WP_070366731.1 or WP_081335351.1.
- ATP + Thiamin monophosphate → ADP + Thiamine diphosphate in the cytosol. Thiamine-phosphate kinase (EC 2.7.4.16), no gene assigned.
- H2O + Thiamine diphosphate → H+ + Phosphate + Thiamin monophosphate in the cytosol. Thiamin pyrophosphatase (EC 3.6.1.15), encoded by WP_070366662.1.
- 2 H2O + Thiamine diphosphate → H+ + 2 Phosphate + Thiamin in the cytosol. Acidphosphatase (EC 3.1.3.2), no gene assigned.
- 4-Amino-5-hydroxymethyl-2-methylpyrimidine + ATP → 4-Amino-2-methyl-5-phosphomethylpyrimidine + ADP + H+ in the cytosol. Hydroxymethylpyrimidine kinase (ATP) (EC 2.7.1.49), encoded by WP_081335351.1.
- 4-Amino-2-methyl-5-phosphomethylpyrimidine + ATP → 2-Methyl-4-amino-5-hydroxymethylpyrimidine diphosphate + ADP in the cytosol. Phosphomethylpyrimidine kinase (EC 2.7.4.7), encoded by WP_081335351.1.
- 2-Methyl-4-amino-5-hydroxymethylpyrimidine diphosphate + H2O → 4-Amino-2-methyl-5-phosphomethylpyrimidine + H+ + Phosphate in the cytosol. 2-Methyl-4-amino-5-hydroxymethylpyrimidine diphosphatase, encoded by yidA [WP_005918971_1] or WP_070366662.1.
- Isopentenyl diphosphate ⇌ Dimethylallyl diphosphate in the cytosol. Isopentenyl-diphosphate D-isomerase (EC 5.3.3.2), encoded by WP_024862358.1.
- Dimethylallyl diphosphate + Isopentenyl diphosphate → Geranyl diphosphate + Diphosphate in the cytosol. Dimethylallyltranstransferase (EC 2.5.1.1), encoded by WP_070366082.1.
- Geranyl diphosphate + Isopentenyl diphosphate → Farnesyl diphosphate + Diphosphate in the cytosol. Geranyltranstransferase (EC 2.5.1.10), encoded by WP_070366082.1.
- Farnesyl diphosphate + 5 Isopentenyl diphosphate → All-trans-Octaprenyl diphosphate + 5 Diphosphate in the cytosol. Octaprenyl pyrophosphate synthase (EC 2.5.1.90), no gene assigned.
- 1,4-Dihydroxy-2-naphthoate + All-trans-Octaprenyl diphosphate → 2-Demethylmenaquinone 8 + CO2 + H+ + Diphosphate in the cytosol. 1,4-dihydroxy-2-naphthoate octaprenyltransferase, no gene assigned.
- H2O + NAD+ → AMP + 2 H+ + NMN in the cytosol. NAD diphosphatase (EC 3.6.1.9), encoded by WP_004166736.1 or WP_070366393.1.
- ATP + H+ + NMN → NAD+ + Diphosphate in the cytosol. Nicotinamide-nucleotide adenylyltransferase (EC 2.7.7.18), encoded by WP_070366070.1.
- ATP + NAD+ → ADP + H+ + NADP+ in the cytosol. NAD kinase (EC 2.7.1.23), encoded by WP_081335287.1.
- H2O + NADP+ → NAD+ + Phosphate in the cytosol. NADP phosphatase (EC 3.1.3.-), no gene assigned.
- ATP + Deamino-NAD+ + Ammonium → AMP + H+ + NAD+ + Diphosphate in the cytosol. NAD synthase (nh3) (EC 6.3.1.5), encoded by nadE [WP_002832392_1].
- H2O + Nicotinamide → Nicotinate + Ammonium in the cytosol. Nicotinamidase (EC 3.5.1.19), encoded by I6H64_RS02145 [WP_002832038_1].
- O-Succinylbenzoyl-CoA → CoA + 1,4-Dihydroxy-2-naphthoate in the cytosol. Naphthoate synthase (EC 4.1.3.36), no gene assigned.
- ATP + (R)-Pantothenate → D-4'-Phosphopantothenate + ADP + H+ in the cytosol. Pantothenate kinase (EC 2.7.1.33), encoded by WP_002829991.1 or udk [WP_002831419_1].
- D-4'-Phosphopantothenate + CTP + L-Cysteine → N-((R)-4-Phosphopantothenoyl)-L-cysteine + CMP + H+ + Diphosphate in the cytosol. Phosphopantothenate-cysteine ligase (EC 6.3.2.5), encoded by coaBC [WP_005916619_1].
- N-((R)-4-Phosphopantothenoyl)-L-cysteine + H+ → CO2 + Pantetheine 4'-phosphate in the cytosol. Phosphopantothenoylcysteine decarboxylase (EC 4.1.1.36), encoded by coaBC [WP_005916619_1].
- ATP + H+ + Pantetheine 4'-phosphate → Dephospho-CoA + Diphosphate in the cytosol. Pantetheine-phosphate adenylyltransferase (EC 2.7.7.3), encoded by WP_070366217.1.
- ATP + Dephospho-CoA → ADP + CoA + H+ in the cytosol. Dephospho-CoA kinase (EC 2.7.1.24), encoded by WP_070366067.1.
- ATP + Pyridoxal → ADP + H+ + Pyridoxal 5'-phosphate in the cytosol. Pyridoxal kinase (EC 2.7.1.35), no gene assigned.
- D-Alanine + Pyridoxal 5'-phosphate → Pyridoxamine 5'-phosphate + Pyruvate in the cytosol. D-alanine transaminase, encoded by WP_024863019.1.
- H2O + Pyridoxamine 5'-phosphate → Phosphate + Pyridoxamine in the cytosol. Hypothetical enyme (EC 3.1.3.74), encoded by I6H64_RS02225 [WP_008842344_1].
- H2O + O2 + Pyridoxamine 5'-phosphate → Hydrogen peroxide + Ammonium + Pyridoxal 5'-phosphate in the cytosol. Pyridoxamine 5'-phosphate oxidase (EC 1.4.3.5), no gene assigned.
- L-Alanine + Pyridoxal 5'-phosphate → Pyridoxamine 5'-phosphate + Pyruvate in the cytosol. Alanine transaminase, encoded by WP_024863019.1.
- ATP + N Ribosylnicotinamide C11H15N2O5 → ADP + H+ + NMN in the cytosol. Ribosylnicotinamide kinase (EC 2.7.1.22), encoded by WP_065124899.1.

Genes: yidA, WP_070366662.1, WP_024863019.1, ribD, WP_070366138.1, I6H64_RS03135, WP_070366141.1, WP_070366246.1, WP_070366082.1, WP_065124151.1, WP_070366667.1, WP_070366067.1, WP_070366108.1, I6H64_RS08810, WP_070366432.1, WP_002831210.1, WP_070366606.1, folE, I6H64_RS02880, I6H64_RS02340, WP_070366729.1, WP_081335351.1, I6H64_RS02225, WP_024862358.1, WP_004166736.1, WP_070366393.1, WP_081335287.1, nadE, WP_070366070.1, I6H64_RS02145, WP_002829991.1, udk, coaBC, WP_070366217.1, WP_070366137.1, WP_070366139.1, WP_065124899.1, WP_065124122.1, WP_070366731.1